Reactions with no subsystem in an organism or community that the file does not name
Subsystem of GCF_964240515.1 (pascalaldo/bigg_models_data), a genome-scale metabolic model of an organism or community that the file does not name. It holds 188 reactions and 8 genes.

1. AMP deaminase (AMPD2)
   AMP + H2O → IMP + Ammonia  (cytosol)
   Genes: CLOINNGCF_964240515_19570

2. Anthranilate synthase (NH3) (ANSN)
   Chorismate + Ammonia → Anthranilate + H2O + Pyruvate  (cytosol)
   Genes: CLOINNGCF_964240515_06985

3. Pyruvate acetaldehydetransferase (decarboxylating) (ACLSa_1)
   2 H+ + Pyruvate + Thiamine diphosphate → 2-(alpha-Hydroxyethyl)thiamine diphosphate + CO2  (cytosol)
   Genes: CLOINNGCF_964240515_14835

4. 2-aceto-2-hydroxybutanoate synthase (ACHBS2)
   2-(alpha-Hydroxyethyl)thiamine diphosphate + 2-Oxobutanoate → (S)-2-Aceto-2-hydroxybutanoate + H+ + Thiamine diphosphate  (cytosol)
   Genes: CLOINNGCF_964240515_14835

5. Biomass reaction (Growth)
   0.000223 10-Formyltetrahydrofolate + 0.513689 L-Alanine + 0.000223 S-Adenosyl-L-methionine + 0.295792 L-Arginine + 0.241055 L-Asparagine + 0.241055 L-Aspartate + 54.1248 ATP + 0.005205 Calcium + 0.005205 Chloride + 0.000576 CoA + 0.0001 Co2+ + 0.133508 CTP + 0.000709 Copper + 0.09158 L-Cysteine + 0.026166 DATP + 0.027017 DCTP + 0.027017 DGTP + 0.026166 DTTP + 0.000223 FAD + 0.006715 Fe2+ + 0.007808 Iron (Fe3+) + 0.26316 L-Glutamine + 0.26316 L-Glutamate + 0.612638 Glycine + 0.215096 GTP + 48.6015 H2O + 0.094738 L-Histidine + 0.290529 L-Isoleucine + 0.195193 Potassium + 0.450531 L-Leucine + 0.343161 L-Lysine + 0.153686 L-Methionine + 0.008675 Magnesium + 0.000223 5,10-Methylenetetrahydrofolate + 0.000691 Manganese + 0.0001 Menaquinol 8 + 0.001831 NAD+ + 0.000447 NADP+ + 0.185265 L-Phenylalanine + 0.221055 L-Proline + 0.000223 Pyridoxal 5'-phosphate + 0.000223 Riboflavin C17H20N4O6 + 0.215792 L-Serine + 0.004338 Sulfate + 0.000223 5,6,7,8-Tetrahydrofolate + 0.000223 Thiamine diphosphate + 0.253687 L-Threonine + 0.056843 L-Tryptophan + 0.137896 L-Tyrosine + 0.1 Undecaprenyl-diphospho-N-acetylmuramoyl-(N-acetylglucosamine)-L-ala-D-glu-meso-2,6-diaminopimeloyl-D-ala-D-ala + 0.144104 UTP + 0.423162 L-Valine + 0.000341 Zinc → 53.95 ADP + 53.95 H+ + 53.9457 Phosphate + 0.773903 Diphosphate  (cytosol)

6. Acetolactate synthase (ACLSb_1)
   2-(alpha-Hydroxyethyl)thiamine diphosphate + Pyruvate → (S)-2-Acetolactate + H+ + Thiamine diphosphate  (cytosol)
   Genes: CLOINNGCF_964240515_14835

7. CTP synthase (NH3) (CTPS1_2)
   ATP + Ammonia + UTP → ADP + CTP + H+ + Phosphate  (cytosol)
   Genes: CLOINNGCF_964240515_00290

8. 1 4 dihydroxy 2 naphthoate octaprenyltransferase (DHNAOT_1)
   1,4-Dihydroxy-2-naphthoate + NAD+ + All-trans-Octaprenyl diphosphate → 2-Demethylmenaquinone 8 + CO2 + NADH + Diphosphate  (cytosol)

9. Aldose 1 epimerase (GALM)
   D-Galactose ⇌ Alpha D galactose  (cytosol)

10. Galactokinase (GALK2)
   Alpha D galactose + ATP → ADP + Alpha-D-Galactose 1-phosphate + H+  (cytosol)
   Genes: CLOINNGCF_964240515_09535

11. Glutamine synthetase (GLNS_1)
   ATP + L-Glutamate + Ammonia → ADP + L-Glutamine + Phosphate  (cytosol)
   Genes: CLOINNGCF_964240515_01235

12. Carboxylic acid dissociation (H2CO3D2)
   H+ + Bicarbonate ⇌ Carbonic acid  (cytosol)
   Genes: none (spontaneous)

13. NADH oxidase (NOX), EC 1.6.3.1, 1.6.3.3
   H+ + NADH + O2 → Hydrogen peroxide + NAD+  (cytosol)
   Genes: CLOINNGCF_964240515_20445 and CLOINNGCF_964240515_20450

14. EX_2ameph_e
   2-Aminoethylphosphonate ⇌  (extracellular space)

15. 2  Hydroxymethyl phenol exchange (EX_2hxmp_e)
   2 Hydroxymethyl phenol ⇌  (extracellular space)

16. 2 Phosphoglycolate exchange (EX_2pglyc_e)
   2-Phosphoglycolate ⇌  (extracellular space)

17. EX 3oxoadp LPAREN e RPAREN (EX_3oxoadp_e)
   3-Oxoadipate ⇌  (extracellular space)

18. 4-Aminobutanoate exchange (EX_4abut_e)
   4-Aminobutanoate ⇌  (extracellular space)

19. 5-Dehydro-D-gluconate exchange (EX_5dglcn_e)
   5-Dehydro-D-gluconate ⇌  (extracellular space)

20. EX_5mdru1p_e
   5-Methylthio-5-deoxy-D-ribulose 1-phosphate ⇌  (extracellular space)

21. L-alanine-L-glutamate exchange (EX_LalaLglu_e)
   L-alanine-L-glutamate ⇌  (extracellular space)

22. R  3 Hydroxy 4Z decenic acid exchange (EX_R3hdec4e_e)
   3 Hydroxy 4Z decenic acid ⇌  (extracellular space)

23. R  3 Hydroxydodecanoic acid exchange (EX_R_3hdda_e)
   3 Hydroxydodecanoic acid ⇌  (extracellular space)

24. Acetaldehyde exchange (EX_acald_e)
   Acetaldehyde ⇌  (extracellular space)

25. N-Acetyl-D-glucosamine exchange (EX_acgam_e)
   N-Acetyl-D-glucosamine ⇌  (extracellular space)

26. N-Acetyl-D-mannosamine exchange (EX_acmana_e)
   N-Acetyl-D-mannosamine ⇌  (extracellular space)

27. N-Acetylneuraminate exchange (EX_acnam_e)
   N-Acetylneuraminate ⇌  (extracellular space)

28. EX actn R LPAREN e RPAREN (EX_actn__R_e)
   R Acetoin ⇌  (extracellular space)

29. Adenine exchange (EX_ade_e)
   Adenine ⇌  (extracellular space)

30. Ala L asp L exchange (EX_ala_L_asp__L_e)
   Ala L asp L ⇌  (extracellular space)

31. Ala L glu L exchange (EX_ala_L_glu__L_e)
   Ala L glu L ⇌  (extracellular space)

32. EX_ala_L_thr__L_e
   Ala-L-Thr-L ⇌  (extracellular space)

33. D-Alanine exchange (EX_ala__D_e)
   D-Alanine ⇌  (extracellular space)

34. L-Alanine exchange (EX_ala__L_e)
   L-Alanine ⇌  (extracellular space)

35. Ala-gln exchange (EX_ala_gln_e)
   Ala-Gln ⇌  (extracellular space)

36. Ala-His exchange (EX_ala_his_e)
   Ala-His ⇌  (extracellular space)

37. Ala-leu exchange (EX_ala_leu_e)
   Ala-Leu ⇌  (extracellular space)

38. D-Alanyl-D-alanine exchange (EX_alaala_e)
   D-Alanyl-D-alanine ⇌  (extracellular space)

39. L-alanylglycine exchange (EX_alagly_e)
   L-alanylglycine ⇌  (extracellular space)

40. N-Acetyl-D-glucosamine(anhydrous)N-Acetylmuramic acid exchange (EX_anhgm_e)
   N-Acetyl-D-glucosamine(anhydrous)N-Acetylmuramic acid ⇌  (extracellular space)

41. L-Arabinose exchange (EX_arab__L_e)
   L-Arabinose ⇌  (extracellular space)

42. Arbutin exchange (EX_arbt_e)
   Arbutin ⇌  (extracellular space)

43. L-Arginine exchange (EX_arg__L_e)
   L-Arginine ⇌  (extracellular space)

44. L-Ascorbate exchange (EX_ascb__L_e)
   L-Ascorbate ⇌  (extracellular space)

45. L-Asparagine exchange (EX_asn__L_e)
   L-Asparagine ⇌  (extracellular space)

46. D-Aspartate exchange (EX_asp__D_e)
   D-Aspartate ⇌  (extracellular space)

47. L-Aspartate exchange (EX_asp__L_e)
   L-Aspartate ⇌  (extracellular space)

48. Beta alanyl L alanine exchange (EX_balaala_e)
   Beta alanylL alanine ⇌  (extracellular space)

49. Beta alanyl beta alanine exchange (EX_balabala_e)
   Beta alanyl beta alanine ⇌  (extracellular space)

50. Beta alanyl L glycine exchange (EX_balagly_e)
   Beta alanylL glycine ⇌  (extracellular space)

51. Beta alanyl L leucine exchange (EX_balaleu_e)
   Beta alanylL leucine ⇌  (extracellular space)

52. Beta Alaninamide exchange (EX_balamd_e)
   Beta Alaninamide ⇌  (extracellular space)

53. Biotin exchange (EX_btn_e)
   Biotin ⇌  (extracellular space)

54. Benzoate exchange (EX_bz_e)
   Benzoate ⇌  (extracellular space)

55. Calcium exchange (EX_ca2_e), EC 3.6.3.8
   Calcium ⇌  (extracellular space)

56. Exchange reaction for carnosine (EX_carn_e)
   L-Carnosine ⇌  (extracellular space)

57. Cellobiose exchange (EX_cellb_e)
   Cellobiose ⇌  (extracellular space)

58. Cys-Gly exchange (EX_cgly_e)
   Cys Gly ⇌  (extracellular space)

59. Choline exchange (EX_chol_e)
   Choline ⇌  (extracellular space)

60. EX chols LPAREN e RPAREN (EX_chols_e)
   Choline sulfate ⇌  (extracellular space)

61. Chorismate exchange (EX_chor_e)
   Chorismate ⇌  (extracellular space)

62. Citrate exchange (EX_cit_e)
   Citrate ⇌  (extracellular space)

63. Chloride exchange (EX_cl_e)
   Chloride ⇌  (extracellular space)

64. CO2 exchange (EX_co2_e)
   CO2 ⇌  (extracellular space)

65. EX co LPAREN e RPAREN (EX_co_e)
   Carbon monoxide ⇌  (extracellular space)

66. Co2+ exchange (EX_cobalt2_e)
   Co2+ ⇌  (extracellular space)

67. Cu2+ exchange (EX_cu2_e)
   Copper ⇌  (extracellular space)

68. L-Cysteine exchange (EX_cys__L_e)
   L-Cysteine ⇌  (extracellular space)

69. EX_d23hb_e
   2,3-dihydroxybenzoate ⇌  (extracellular space)

70. EX_dachi_e
   Diacetylchitobiose ⇌  (extracellular space)

71. Deoxy D Ribose exchange (EX_drib_e)
   Deoxyribose ⇌  (extracellular space)

72. Exchange of Flavin adenine dinucleotide oxidized (EX_fad_e)
   FAD ⇌  (extracellular space)

73. Fe2+ exchange (EX_fe2_e)
   Fe2+ ⇌  (extracellular space)

74. Fe3+ exchange (EX_fe3_e)
   Iron (Fe3+) ⇌  (extracellular space)

75. Fe(III)dicitrate exchange (EX_fe3dcit_e)
   Fe(III)dicitrate ⇌  (extracellular space)

76. Ferrypyoverdine  P putida KT2440 specific  exchange (EX_fe3pyovd_kt_e)
   Ferrypyoverdine P putida KT2440 specific ⇌  (extracellular space)

77. FMN exchange (EX_fmn_e)
   FMN C17H19N4O9P ⇌  (extracellular space)

78. EX fol LPAREN e RPAREN (EX_fol_e)
   Folate ⇌  (extracellular space)

79. D-Fructose exchange (EX_fru_e)
   D-Fructose ⇌  (extracellular space)

80. EX_fuc_e
   L-fuculose ⇌  (extracellular space)

81. Beta D-Galactose exchange (EX_gal_bD_e)
   Beta D-Galactose ⇌  (extracellular space)

82. D-Galactose exchange (EX_gal_e)
   D-Galactose ⇌  (extracellular space)

83. D Galactosamine exchange (EX_galam_e)
   D Galactosamine C6H13NO5 ⇌  (extracellular space)

84. Galactitol exchange (EX_galt_e)
   Galactitol ⇌  (extracellular space)

85. D-Glucosamine exchange (EX_gam_e)
   D-Glucosamine ⇌  (extracellular space)

86. D-Glucose exchange (EX_glc__D_e)
   D-Glucose ⇌  (extracellular space)

87. EX_glc__aD_e
   Alpha D-glucose ⇌  (extracellular space)

88. L-Glutamine exchange (EX_gln__L_e)
   L-Glutamine ⇌  (extracellular space)

89. L-Glutamate exchange (EX_glu__L_e)
   L-Glutamate ⇌  (extracellular space)

90. Gly asn L exchange (EX_gly_asn__L_e)
   Gly asn L ⇌  (extracellular space)

91. Gly asp L exchange (EX_gly_asp__L_e)
   Gly asp L ⇌  (extracellular space)

92. Gly-cys exchange (EX_gly_cys_e)
   Gly-Cys ⇌  (extracellular space)

93. Glycine exchange (EX_gly_e)
   Glycine ⇌  (extracellular space)

94. EX_gly_gln_e
   Gly-Gln ⇌  (extracellular space)

95. Gly glu L exchange (EX_gly_glu__L_e)
   Gly glu L ⇌  (extracellular space)

96. EX_gly_leu_e
   Gly-Leu ⇌  (extracellular space)

97. Gly-met exchange (EX_gly_met_e)
   Gly-Met ⇌  (extracellular space)

98. Gly-Phe exchange (EX_gly_phe_e)
   Gly-Phe ⇌  (extracellular space)

99. Gly pro L exchange (EX_gly_pro__L_e)
   Gly pro L C7H12N2O3 ⇌  (extracellular space)

100. Gly-tyr exchange (EX_gly_tyr_e)
   Gly-Tyr ⇌  (extracellular space)

101. Glycine betaine exchange (EX_glyb_e)
   Glycine betaine ⇌  (extracellular space)

102. Glycerol 3-phosphate exchange (EX_glyc3p_e)
   Glycerol 3-phosphate ⇌  (extracellular space)

103. Glycolate exchange (EX_glyclt_e)
   Glycolate ⇌  (extracellular space)

104. EX_glyglygln_e
   Glycine-glycine-glutamine tripeptide ⇌  (extracellular space)

105. Reduced glutathione exchange (EX_gthrd_e)
   Reduced glutathione ⇌  (extracellular space)

106. Guanine exchange (EX_gua_e)
   Guanine ⇌  (extracellular space)

107. H2O exchange (EX_h2o_e)
   H2O ⇌  (extracellular space)

108. Hydrogen sulfide exchange (EX_h2s_e)
   Hydrogen sulfide ⇌  (extracellular space)

109. H+ exchange (EX_h_e)
   H+ ⇌  (extracellular space)

110. EX_ham_e
   Hydroxylamine ⇌  (extracellular space)

111. L-Histidine exchange (EX_his__L_e)
   L-Histidine ⇌  (extracellular space)

112. Hydroquinone exchange (EX_hqn_e)
   Hydroquinone ⇌  (extracellular space)

113. Hypoxanthine exchange (EX_hxan_e)
   Hypoxanthine ⇌  (extracellular space)

114. L-Isoleucine exchange (EX_ile__L_e)
   L-Isoleucine ⇌  (extracellular space)

115. Myo-Inositol exchange (EX_inost_e)
   Myo-Inositol ⇌  (extracellular space)

116. EX_istfrnA_e
   Iron bound extracellular staphyloferrin A ⇌  (extracellular space)

117. EX_istfrnB_e
   Iron bound extracellular staphyloferrin B ⇌  (extracellular space)

118. Isethionate exchange (EX_istnt_e)
   Isethionate ⇌  (extracellular space)

119. K+ exchange (EX_k_e)
   Potassium ⇌  (extracellular space)

120. L-Lactate exchange (EX_lac__L_e)
   L-Lactate ⇌  (extracellular space)

121. Lactose exchange (EX_lcts_e)
   Lactose ⇌  (extracellular space)

122. L-Leucine exchange (EX_leu__L_e)
   L-Leucine ⇌  (extracellular space)

123. L-Lysine exchange (EX_lys__L_e)
   L-Lysine ⇌  (extracellular space)

124. EX_lysglugly_e
   Lysine-glutamine-glycine tripeptide ⇌  (extracellular space)

125. Alpha Methyl D glucoside exchange (EX_madg_e)
   Alpha Methyl D glucoside ⇌  (extracellular space)

126. L-Malate exchange (EX_mal__L_e)
   L-Malate ⇌  (extracellular space)

127. Maltose exchange (EX_malt_e)
   Maltose ⇌  (extracellular space)

128. EX malthp LPAREN e RPAREN (EX_malthp_e)
   Maltoheptaose ⇌  (extracellular space)

129. Maltohexaose exchange (EX_malthx_e)
   Maltohexaose ⇌  (extracellular space)

130. Maltotriose exchange (EX_malttr_e)
   Maltotriose ⇌  (extracellular space)

131. D-Mannose exchange (EX_man_e)
   D-Mannose ⇌  (extracellular space)

132. 2(alpha-D-Mannosyl)-D-glycerate exchange (EX_manglyc_e)
   2(alpha-D-Mannosyl)-D-glycerate ⇌  (extracellular space)

133. Beta Methylglucoside exchange (EX_mbdg_e)
   Beta Methylglucoside ⇌  (extracellular space)

134. Methanol exchange (EX_meoh_e)
   Methanol ⇌  (extracellular space)

135. Met L ala L exchange (EX_met_L_ala__L_e)
   Met L ala L C8H16N2O3S ⇌  (extracellular space)

136. D-Methionine exchange (EX_met__D_e)
   D-Methionine ⇌  (extracellular space)

137. L-Methionine exchange (EX_met__L_e)
   L-Methionine ⇌  (extracellular space)

138. L Methionine S oxide exchange (EX_metox_e)
   L Methionine S oxide ⇌  (extracellular space)

139. L-methionine-R-sulfoxide exchange (EX_metsox_R__L_e)
   L-methionine-R-sulfoxide ⇌  (extracellular space)

140. L-Methionine S-oxide exchange (EX_metsox_S__L_e)
   L-Methionine Sulfoxide ⇌  (extracellular space)

141. Mg exchange (EX_mg2_e)
   Magnesium ⇌  (extracellular space)

142. Mn2+ exchange (EX_mn2_e)
   Manganese ⇌  (extracellular space)

143. D-Mannitol exchange (EX_mnl_e)
   D-Mannitol ⇌  (extracellular space)

144. Methanesulfonate exchange (EX_mso3_e)
   Methanesulfonate ⇌  (extracellular space)

145. (2R,4S)-2-methyl-2,3,3,4-tetrahydroxytetrahydrofuran exchange (EX_mththf_e)
   (2R,4S)-2-methyl-2,3,3,4-tetrahydroxytetrahydrofuran ⇌  (extracellular space)

146. Ammonia exchange (EX_nh4_e)
   Ammonium ⇌  (extracellular space)

147. Nitrate exchange (EX_no3_e)
   Nitrate ⇌  (extracellular space)

148. O2 exchange (EX_o2_e)
   O2 ⇌  (extracellular space)

149. L-Phenylalanine exchange (EX_phe__L_e)
   L-Phenylalanine ⇌  (extracellular space)

150. Protoheme exchange (EX_pheme_e)
   Protoheme ⇌  (extracellular space)

151. Phosphate exchange (EX_pi_e)
   Phosphate ⇌  (extracellular space)

152. (R)-Pantothenate exchange (EX_pnto__R_e)
   (R)-Pantothenate ⇌  (extracellular space)

153. Propanoyl phosphate exchange (EX_ppap_e)
   Propanoyl phosphate ⇌  (extracellular space)

154. EX_ppat_e
   Phosphonate ⇌  (extracellular space)

155. L-Proline exchange (EX_pro__L_e)
   L-Proline ⇌  (extracellular space)

156. L-Prolinylglycine exchange (EX_progly_e)
   L-Prolinylglycine ⇌  (extracellular space)

157. EX_prohisglu_e
   Proline-histidine-glutamine tripeptide ⇌  (extracellular space)

158. Putrescine exchange (EX_ptrc_e)
   Putrescine ⇌  (extracellular space)

159. Pyoverdine  P putida specific  exchange (EX_pyovd_kt_e)
   Pyoverdine P putida specific ⇌  (extracellular space)

160. Raffinose exchange (EX_raffin_e)
   Raffinose ⇌  (extracellular space)

161. D-Ribose exchange (EX_rib__D_e)
   D-Ribose ⇌  (extracellular space)

162. Riboflavin exchange (EX_ribflv_e)
   Riboflavin C17H20N4O6 ⇌  (extracellular space)

163. EX s LPAREN e RPAREN (EX_s_e)
   Sulfur ⇌  (extracellular space)

164. Salicin exchange (EX_salcn_e)
   Salicin ⇌  (extracellular space)

165. D-Sorbitol exchange (EX_sbt__D_e)
   D-Sorbitol ⇌  (extracellular space)

166. Selenate exchange (EX_sel_e)
   Selenate ⇌  (extracellular space)

167. D-Serine exchange (EX_ser__D_e)
   D-Serine ⇌  (extracellular space)

168. L-Serine exchange (EX_ser__L_e)
   L-Serine ⇌  (extracellular space)

169. EX_serglugly_e
   Serine-glutamine-glycine tripeptide ⇌  (extracellular space)

170. Selenite exchange (EX_slnt_e)
   Selenite ⇌  (extracellular space)

171. Sulfate exchange (EX_so4_e)
   Sulfate ⇌  (extracellular space)

172. Spermidine exchange (EX_spmd_e)
   Spermidine ⇌  (extracellular space)

173. EX_stfrnA_e
   Staphyloferrin A ⇌  (extracellular space)

174. EX_stfrnB_e
   Staphyloferrin B ⇌  (extracellular space)

175. Sucrose exchange (EX_sucr_e)
   Sucrose ⇌  (extracellular space)

176. EX_tgt_e
   Tagatose ⇌  (extracellular space)

177. Thiamin exchange (EX_thm_e)
   Thiamin ⇌  (extracellular space)

178. L-Threonine exchange (EX_thr__L_e)
   L-Threonine ⇌  (extracellular space)

179. Thymine exchange (EX_thym_e)
   Thymine ⇌  (extracellular space)

180. Trehalose exchange (EX_tre_e)
   Trehalose ⇌  (extracellular space)

181. L-Tryptophan exchange (EX_trp__L_e)
   L-Tryptophan ⇌  (extracellular space)

182. L-Tyrosine exchange (EX_tyr__L_e)
   L-Tyrosine ⇌  (extracellular space)

183. Uracil exchange (EX_ura_e)
   Uracil ⇌  (extracellular space)

184. Urea exchange (EX_urea_e)
   Urea ⇌  (extracellular space)

185. L-Valine exchange (EX_val__L_e)
   L-Valine ⇌  (extracellular space)

186. Xanthine exchange (EX_xan_e)
   Xanthine ⇌  (extracellular space)

187. D-Xylose exchange (EX_xyl__D_e)
   D-Xylose ⇌  (extracellular space)

188. Zinc exchange (EX_zn2_e)
   Zinc ⇌  (extracellular space)

Genes: CLOINNGCF_964240515_14835, CLOINNGCF_964240515_19570, CLOINNGCF_964240515_06985, CLOINNGCF_964240515_00290, CLOINNGCF_964240515_09535, CLOINNGCF_964240515_01235, CLOINNGCF_964240515_20445, CLOINNGCF_964240515_20450